One subsystem of Bacillus_subtilis_subsp__subtilis_str__168_SEED_model (cdanielmachado/carveme_paper), a genome-scale metabolic model of Bacillus subtilis: 3 reactions and 4 genes.
The model file names no subsystems; reactions are grouped by the subsystem or pathway that their identifiers have in BiGG, VMH, KEGG or MetaCyc, so a group may be only a fragment of its pathway.

1. 3-Hydroxyphenylacetate,NADH:oxygen oxidoreductase (3-hydroxylating), EC 1.14.13.3, 1.14.14.9
   NADH + O2 + H+ + 3-Hydroxyphenylacetate → H2O + NAD + Homoprotocatechuate  (cytosol_0)
   Genes: yoaI

2. 4-hydroxyphenylacetate,NADH:oxygen oxidoreductase (3-hydroxylating), EC 1.14.13.3, 1.14.14.9
   NADH + O2 + H+ + 4-Hydroxyphenylacetate → H2O + NAD + Homoprotocatechuate  (cytosol_0)
   Genes: yoaI

3. 3,4-Dihydroxyphenylethyleneglycol:NAD+ oxidoreductase, EC 1.1.1.1
   NAD + 3,4-Dihydroxyphenylethyleneglycol ⇌ NADH + H+ + 3,4-Dihydroxymandelaldehyde  (cytosol_0)
   Genes: adhB or adhA or yogA

Subsystem: Tyrosine metabolism